AGORA2 Escherichia coli LCT EC52: Steroid metabolism
Organism: Escherichia coli LCT EC52
3 reactions and 5 genes.

- 25(S)-trihydroxycoprostanoyl-CoA + NAD+ <-> 3a,7a-Dihydroxy-5b-24-oxocholestanoyl-CoA + H+ + NADH in the cytosol. 3alpha,7alpha,24-trihydroxy-5beta-cholestanoyl-CoA oxidoreductase (NAD), encoded by D833_RS0110275 or D833_RS0102320.
- 11-deoxycorticosterone <-> 20-Hydroxy-3-oxopregn-4-en-21-al in the cytosol. 11-Deoxycorticosterone ketol-isomerase, encoded by WP_000724179.1 or D833_RS0104215.
- 3beta-hydroxyandrost-5-en-17-one 3-sulfate(1-) + H2O -> 3beta-hydroxyandrost-5-en-17-one + H+ + sulfate in the cytosol. Steryl-Sulfatase (EC 3.1.6.2), encoded by D833_RS0109380.